One subsystem of AGORA2 Streptococcus mutans N66, a genome-scale metabolic model of Streptococcus mutans N66, version 2.01: 3 reactions and 1 gene.

reaction | equation | compartment | EC | gene rule | PMID
N-Acetyl-D-galactosaminyl-(N-acetylneuraminyl)-D-galactosyl-D-glucosylceramide Hydrolase | N-Acetyl-D-galactosaminyl-1,4-beta-N-acetylneuraminyl-2,3-alpha-D- galactosyl-1,4-beta-D-glucosylceramide + H2O <=> N-acetylneuraminate + GA2 | cytosol | - | SMU76_RS09490 | -
(N-Acetylneuraminyl)-D-galactosyl-D-glucosylceramide hydrolase | beta-D-Galactosyl-1,4-beta-D-glucosylceramide + N-acetylneuraminate <=> alpha-N-acetylneuraminosyl-(2->3)-beta-D-galactosyl-(1->4)-beta-D-glucosylceramide(1-) + H2O | cytosol | - | SMU76_RS09490 | -
Sialidase, Cytosol (Neu2) | N-acetylneuraminosyl-D-galactosyl-N-acetyl-D-galactosaminyl-(N-acetylneuraminosyl)-D-galactosyl-D-glucosylceramide dianion + H2O => N-acetylneuraminate + ganglioside GM1 | cytosol | - | SMU76_RS09490 | -

Subsystem: Sphingolipid metabolism